Cardiolipin Biosynthesis CL(a-13:0/i-12:0/a-17:0/a-15:0)[rac] (SMP0430424)

Organism: Mus musculus
Category: Metabolite Pathway / Metabolic

Summary
Cardiolipin (CL) is an important component of the inner mitochondrial membrane where it constitutes about 20% of the total lipid composition. It is essential for the optimal function of numerous enzymes that are involved in mitochondrial energy metabolism (Wikipedia). Cardiolipin biosynthesis occurs mainly in the mitochondria, but there also exists an alternative synthesis route for CDP-diacylglycerol that takes place in the endoplasmic reticulum. This second route may supplement this pathway. All membrane-localized enzymes are coloured dark green in the image. First, dihydroxyacetone phosphate (or glycerone phosphate) from glycolysis is used by the cytosolic enzyme glycerol-3-phosphate dehydrogenase [NAD(+)] to synthesize sn-glycerol 3-phosphate. Second, the mitochondrial outer membrane enzyme glycerol-3-phosphate acyltransferase esterifies an acyl-group to the sn-1 position of sn-glycerol 3-phosphate to form 1-acyl-sn-glycerol 3-phosphate (lysophosphatidic acid or LPA). Third, the enzyme 1-acyl-sn-glycerol-3-phosphate acyltransferase converts LPA into phosphatidic acid (PA or 1,2-diacyl-sn-glycerol 3-phosphate) by esterifying an acyl-group to the sn-2 position of the glycerol backbone. PA is then transferred to the inner mitochondrial membrane to continue cardiolipin synthesis. Fourth, magnesium-dependent phosphatidate cytidylyltransferase catalyzes the conversion of PA into CDP-diacylglycerol. Fifth, CDP-diacylglycerol--glycerol-3-phosphate 3-phosphatidyltransferase synthesizes phosphatidylglycerophosphate (PGP). Sixth, phosphatidylglycerophosphatase and protein-tyrosine phosphatase dephosphorylates PGP to form phosphatidylglycerol (PG). Last, cardiolipin synthase catalyzes the synthesis of cardiolipin by transferring a phosphatidyl group from a second CDP-diacylglycerol to PG. It requires a divalent metal cation cofactor.

References
PMID 3027100, PMID 3755721, PMID 3015943, PMID 1721057, PMID 16682971, PMID 16141072